Tryptophan metabolism in Fusobacterium varium ATCC 27725
Subsystem of 469618.10 (emmamglass/PATHGENN), a genome-scale metabolic model of Fusobacterium varium ATCC 27725. It holds 7 reactions and 9 genes.
The model file names no subsystems; reactions are grouped by the subsystem or pathway that their identifiers have in BiGG, VMH, KEGG or MetaCyc, so a group may be only a fragment of its pathway.
The model names genes by KEGG entries, such as ful:C4N20_08085. These are probably homologs, not this organism's own genes.

- 3-Indoleacetonitrile + 2 H2O <=> Indoleacetate + NH3 in the cytosol. 3-Indoleacetonitrile aminohydrolase (EC 3.5.5.1), encoded by ful:C4N20_08085 or gms:SOIL9_79060.
- Indole-3-acetamide + H2O => NH3 + Indoleacetate in the cytosol. Indole Acetamide Hydrolase (EC 3.5.1.4), encoded by lagg:B0E33_10030 or ful:C4N20_07140 or fpf:DCC35_10675 or cad:Curi_c17470.
- L-Tryptophan + H2O <=> indol + NH3 + Pyruvate in the cytosol. L-Tryptophan Indole-Lyase (Deaminating; Pyruvate-Forming) (EC 4.1.99.1), encoded by fva:FV113G1_02940.
- o-Aminomuconate + H2O => 4-Oxalocrotonate + NH3 in the cytosol. 2-Aminomuconate Aminohydrolase (EC 3.5.99.5), encoded by sufl:FIL70_14010.
- N-Formylkynurenine + H2O <=> L-Kynurenine + Formate + H+ in the cytosol. Arylformamidase (EC 3.5.1.9), encoded by cia:BEN51_12665.
- 5-Hydroxy-N-formylkynurenine + H2O <=> 5-Hydroxykynurenine + Formate + H+ in the cytosol. Aryl-formylamine amidohydrolase (EC 3.5.1.9), encoded by cia:BEN51_12665.
- Formylanthranilate + H2O <=> Formate + H+ + Anthranilate in the cytosol. N-Formylanthranilate amidohydrolase (EC 3.5.1.9), encoded by cia:BEN51_12665.